Citric Acid Cycle in an organism or community that the file does not name
Subsystem of iSF_1195 (pascalaldo/bigg_models_data), a genome-scale metabolic model of an organism or community that the file does not name. It holds 14 reactions and 21 genes.
The model file names no subsystems; reactions are grouped by the subsystem or pathway that their identifiers have in BiGG, VMH, KEGG or MetaCyc, so a group may be only a fragment of its pathway.

1. fumarate reductase (FRD3), EC 1.3.99.1
   2-Demethylmenaquinol 8 + Fumarate → 2-Demethylmenaquinone 8 + Succinate  (cytosol)
   Genes: SF4309 and SF4310 and SF4311 and SF4312

2. succinyl-CoA synthetase (ADP-forming) (SUCOAS), EC 6.2.1.5
   ATP + CoA + Succinate ⇌ ADP + Phosphate + Succinyl-CoA  (cytosol)
   Genes: SF0569 and SF0568

3. fumarase (FUM), EC 4.2.1.2
   Fumarate + H2O ⇌ L-Malate  (cytosol)
   Genes: SF1635 or SF1634

4. malate dehydrogenase (MDH), EC 1.1.1.299, 1.1.1.37
   L-Malate + NAD+ ⇌ H+ + NADH + Oxaloacetate  (cytosol)
   Genes: SF3276

5. citrate synthase (CS), EC 2.3.3.1, 2.3.3.16, 2.3.3.3
   Acetyl-CoA + H2O + Oxaloacetate → Citrate + CoA + H+  (cytosol)
   Genes: SF0577

6. aconitase (half-reaction A, Citrate hydro-lyase) (ACONTa), EC 4.2.1.3
   Citrate ⇌ cis-Aconitate + H2O  (cytosol)
   Genes: SF0115 or SF1280

7. aconitase (half-reaction B, Isocitrate hydro-lyase) (ACONTb), EC 4.2.1.3
   cis-Aconitate + H2O ⇌ Isocitrate  (cytosol)
   Genes: SF0115 or SF1280

8. isocitrate dehydrogenase (NADP) (ICDHyr), EC 1.1.1.42
   Isocitrate + NADP+ ⇌ 2-Oxoglutarate + CO2 + NADPH  (cytosol)
   Genes: SF1155

9. 2-Oxogluterate dehydrogenase (AKGDH), EC 1.2.1.52, 1.2.4.2, 1.8.1.4
   2-Oxoglutarate + CoA + NAD+ → CO2 + NADH + Succinyl-CoA  (cytosol)
   Genes: SF0113 and SF0571 and SF0570

10. Citrate lyase (CITL), EC 4.1.3.6
   Citrate → Acetate + Oxaloacetate  (cytosol)
   Genes: (SF0532 and SF0533 and SF0534) and citX

11. malate oxidase (MOX), EC 1.1.5.4
   L-Malate + O2 ⇌ Hydrogen peroxide + Oxaloacetate  (cytosol)

12. Malate dehydrogenase (ubiquinone 8 as acceptor) (MDH2)
   L-Malate + Ubiquinone-8 → Oxaloacetate + Ubiquinol-8  (cytosol)
   Genes: mqo

13. Malate dehydrogenase (menaquinone 8 as acceptor) (MDH3)
   L-Malate + Menaquinone 8 → Menaquinol 8 + Oxaloacetate  (cytosol)
   Genes: mqo

14. fumarate reductase (FRD2)
   Fumarate + Menaquinol 8 → Menaquinone 8 + Succinate  (cytosol)
   Genes: SF4309 and SF4310 and SF4311 and SF4312

Genes: SF0115, SF1280, SF0113, SF0571, SF0570, SF0532, SF0533, SF0534, citX, SF0577, SF4309, SF4310, SF4311, SF4312, SF1635, SF1634, SF1155, SF3276, mqo, SF0569, SF0568